One subsystem of EMBL GEMs Streptococcus salivarius NCTC 8618, a genome-scale metabolic model of Streptococcus salivarius NCTC 8618: 55 reactions and 42 genes.
The model file names no subsystems; reactions are grouped by the subsystem or pathway that their identifiers have in BiGG, VMH, KEGG or MetaCyc, so a group may be only a fragment of its pathway.

1. 4-amino-4-deoxychorismate synthase, EC 2.6.1.85
   Chorismate + L-Glutamine -> 4-amino-4-deoxychorismate + L-Glutamate  (cytosol)
   Genes: WP_002885160.1

2. 4-aminobenzoate synthase, EC 4.1.3.38
   4-amino-4-deoxychorismate -> 4-Aminobenzoate + H+ + Pyruvate  (cytosol)
   Genes: WP_002885160.1 or WP_038675265.1

3. Dihydropteroate synthase, EC 2.5.1.15
   4-Aminobenzoate + 6-hydroxymethyl-dihydropterin pyrophosphate -> Dihydropteroate + Diphosphate  (cytosol)
   Genes: WP_002884425.1

4. Dihydrofolate synthase, EC 6.3.2.17
   ATP + Dihydropteroate + L-Glutamate -> ADP + 7,8-Dihydrofolate + H+ + Phosphate  (cytosol)
   Genes: WP_022496806.1

5. Dihydrofolate reductase, EC 1.5.1.3
   7,8-Dihydrofolate + H+ + NADPH <-> NADP+ + 5,6,7,8-Tetrahydrofolate  (cytosol)
   Genes: WP_038675550.1

6. Chorismate pyruvate lyase, EC 4.1.3.40
   Chorismate -> 4-Hydroxybenzoate + Pyruvate  (cytosol)

7. Hydroxybenzoate octaprenyltransferase, EC 2.5.1.39
   4-Hydroxybenzoate + All-trans-Octaprenyl diphosphate -> 3-Octaprenyl-4-hydroxybenzoate + Diphosphate  (cytosol)

8. Octaprenyl-hydroxybenzoate decarboxylase, EC 4.1.1.98
   3-Octaprenyl-4-hydroxybenzoate + H+ -> 2-Octaprenylphenol + CO2  (cytosol)

9. 2-Octaprenylphenol hydroxylase
   2-Octaprenylphenol + 0.5 O2 -> 2-Octaprenyl-6-hydroxyphenol  (cytosol)
   Genes: WP_038675975.1

10. Glutathione oxidoreductase, EC 1.8.1.7
   Oxidized glutathione + H+ + NADPH <-> 2 Reduced glutathione + NADP+  (cytosol)
   Genes: WP_022496400.1 or WP_038675361.1

11. GTP cyclohydrolase I, EC 3.5.4.16
   GTP + H2O -> 2-Amino-4-hydroxy-6-(erythro-1,2,3-trihydroxypropyl)dihydropteridine triphosphate + Formate + H+  (cytosol)
   Genes: WP_002884345.1 or WP_037611386.1

12. Dihydroneopterin triphosphate pyrophosphatase, EC 3.6.1.67
   2-Amino-4-hydroxy-6-(erythro-1,2,3-trihydroxypropyl)dihydropteridine triphosphate + H2O -> Dihydroneopterin monophosphate + H+ + Diphosphate  (cytosol)
   Genes: WP_004183188.1 or WP_037597740.1 or WP_037611142.1 or WP_038676556.1

13. Dihydroneopterin monophosphate dephosphorylase, EC 3.6.1.-
   Dihydroneopterin monophosphate + H2O -> Dihydroneopterin + Phosphate  (cytosol)
   Genes: WP_004183188.1

14. Dihydroneopterin aldolase reversible, EC 4.1.2.25
   Dihydroneopterin <-> 6-hydroxymethyl dihydropterin + Glycolaldehyde  (cytosol)
   Genes: WP_002884716.1

15. 6-hydroxymethyl-dihydropterin pyrophosphokinase, EC 2.7.6.3
   6-hydroxymethyl dihydropterin + ATP -> 6-hydroxymethyl-dihydropterin pyrophosphate + AMP + H+  (cytosol)
   Genes: WP_002884240.1

16. GTP diphosphokinase, EC 2.7.6.5
   ATP + GTP -> AMP + Guanosine 3'-diphosphate 5'-triphosphate + H+  (cytosol)
   Genes: WP_014634828.1 or WP_022496523.1

17. Guanosine 3'-diphosphate 5'-triphosphate 3'-diphosphatase, EC 3.1.7.2
   Guanosine 3'-diphosphate 5'-triphosphate + H2O -> GTP + Diphosphate  (cytosol)

18. Hydroxyethylthiazole kinase, EC 2.7.1.50
   4-Methyl-5-(2-hydroxyethyl)-thiazole + ATP -> 4-Methyl-5-(2-phosphoethyl)-thiazole + ADP + H+  (cytosol)

19. Thiamine-phosphate diphosphorylase, EC 2.5.1.3
   2-Methyl-4-amino-5-hydroxymethylpyrimidine diphosphate + 4-Methyl-5-(2-phosphoethyl)-thiazole + H+ -> Diphosphate + Thiamin monophosphate  (cytosol)

20. Thiamine-phosphate kinase, EC 2.7.4.16
   ATP + Thiamin monophosphate -> ADP + Thiamine diphosphate  (cytosol)

21. Thiamin pyrophosphatase, EC 3.6.1.15
   H2O + Thiamine diphosphate -> H+ + Phosphate + Thiamin monophosphate  (cytosol)
   Genes: WP_038676556.1

22. Hydroxymethylpyrimidine kinase (ATP), EC 2.7.1.49
   4-Amino-5-hydroxymethyl-2-methylpyrimidine + ATP -> 4-Amino-2-methyl-5-phosphomethylpyrimidine + ADP + H+  (cytosol)
   Genes: WP_022496746.1

23. Phosphomethylpyrimidine kinase, EC 2.7.4.7
   4-Amino-2-methyl-5-phosphomethylpyrimidine + ATP -> 2-Methyl-4-amino-5-hydroxymethylpyrimidine diphosphate + ADP  (cytosol)
   Genes: WP_022496746.1

24. 2-Methyl-4-amino-5-hydroxymethylpyrimidine diphosphatase
   2-Methyl-4-amino-5-hydroxymethylpyrimidine diphosphate + H2O -> 4-Amino-2-methyl-5-phosphomethylpyrimidine + H+ + Phosphate  (cytosol)
   Genes: WP_002890845.1 or WP_038675228.1 or WP_038676556.1

25. Isopentenyl-diphosphate D-isomerase, EC 5.3.3.2
   Isopentenyl diphosphate <-> Dimethylallyl diphosphate  (cytosol)
   Genes: WP_037610838.1

26. Dimethylallyltranstransferase, EC 2.5.1.1
   Dimethylallyl diphosphate + Isopentenyl diphosphate -> Geranyl diphosphate + Diphosphate  (cytosol)
   Genes: WP_037601093.1

27. Geranyltranstransferase, EC 2.5.1.10
   Geranyl diphosphate + Isopentenyl diphosphate -> Farnesyl diphosphate + Diphosphate  (cytosol)
   Genes: WP_037601093.1

28. Octaprenyl pyrophosphate synthase, EC 2.5.1.90
   Farnesyl diphosphate + 5 Isopentenyl diphosphate -> All-trans-Octaprenyl diphosphate + 5 Diphosphate  (cytosol)

29. 1,4-dihydroxy-2-naphthoate octaprenyltransferase
   1,4-Dihydroxy-2-naphthoate + All-trans-Octaprenyl diphosphate -> 2-Demethylmenaquinone 8 + CO2 + H+ + Diphosphate  (cytosol)

30. S-adenosylmethione:2-demethylmenaquinone methyltransferase
   2-Demethylmenaquinone 8 + S-Adenosyl-L-methionine -> S-Adenosyl-L-homocysteine + H+ + Menaquinone 8  (cytosol)

31. Undecaprenyl diphosphate synthase, EC 2.5.1, 2.5.1.31, 2.5.1.
   Farnesyl diphosphate + 8 Isopentenyl diphosphate -> 8 Diphosphate + Undecaprenyl diphosphate  (cytosol)
   Genes: WP_002886457.1

32. NAD diphosphatase, EC 3.6.1.9
   H2O + NAD+ -> AMP + 2 H+ + NMN  (cytosol)
   Genes: WP_038676605.1

33. Nicotinamide-nucleotide adenylyltransferase, EC 2.7.7.18
   ATP + H+ + NMN -> NAD+ + Diphosphate  (cytosol)
   Genes: WP_002884372.1 or WP_038675384.1 or WP_038676556.1

34. NAD kinase, EC 2.7.1.23
   ATP + NAD+ -> ADP + H+ + NADP+  (cytosol)
   Genes: WP_002884507.1

35. NADP phosphatase, EC 3.1.3.-
   H2O + NADP+ -> NAD+ + Phosphate  (cytosol)

36. NAD synthase (nh3), EC 6.3.1.5
   ATP + Deamino-NAD+ + Ammonium -> AMP + H+ + NAD+ + Diphosphate  (cytosol)
   Genes: WP_037611163.1 or WP_038675247.1

37. Nicotinamidase, EC 3.5.1.19
   H2O + Nicotinamide -> Nicotinate + Ammonium  (cytosol)
   Genes: WP_004183314.1

38. Naphthoate synthase, EC 4.1.3.36
   O-Succinylbenzoyl-CoA -> CoA + 1,4-Dihydroxy-2-naphthoate  (cytosol)

39. Pantothenate kinase, EC 2.7.1.33
   ATP + (R)-Pantothenate -> D-4'-Phosphopantothenate + ADP + H+  (cytosol)
   Genes: WP_038676170.1

40. Phosphopantothenate-cysteine ligase, EC 6.3.2.5
   D-4'-Phosphopantothenate + CTP + L-Cysteine -> N-((R)-4-Phosphopantothenoyl)-L-cysteine + CMP + H+ + Diphosphate  (cytosol)
   Genes: WP_022496696.1 or WP_022496697.1

41. Phosphopantothenoylcysteine decarboxylase, EC 4.1.1.36
   N-((R)-4-Phosphopantothenoyl)-L-cysteine + H+ -> CO2 + Pantetheine 4'-phosphate  (cytosol)
   Genes: WP_022496696.1 or WP_022496697.1

42. Pantetheine-phosphate adenylyltransferase, EC 2.7.7.3
   ATP + H+ + Pantetheine 4'-phosphate -> Dephospho-CoA + Diphosphate  (cytosol)
   Genes: WP_038676687.1

43. Dephospho-CoA kinase, EC 2.7.1.24
   ATP + Dephospho-CoA -> ADP + CoA + H+  (cytosol)
   Genes: WP_014634130.1

44. Pyridoxal kinase, EC 2.7.1.35
   ATP + Pyridoxal -> ADP + H+ + Pyridoxal 5'-phosphate  (cytosol)

45. D-alanine transaminase
   D-Alanine + Pyridoxal 5'-phosphate -> Pyridoxamine 5'-phosphate + Pyruvate  (cytosol)
   Genes: WP_038676185.1

46. Hypothetical enyme, EC 3.1.3.74
   H2O + Pyridoxamine 5'-phosphate -> Phosphate + Pyridoxamine  (cytosol)
   Genes: WP_038675782.1

47. Pyridoxamine 5'-phosphate oxidase, EC 1.4.3.5
   H2O + O2 + Pyridoxamine 5'-phosphate -> Hydrogen peroxide + Ammonium + Pyridoxal 5'-phosphate  (cytosol)

48. Alanine transaminase
   L-Alanine + Pyridoxal 5'-phosphate -> Pyridoxamine 5'-phosphate + Pyruvate  (cytosol)
   Genes: WP_038676185.1

49. Riboflavin kinase, EC 2.7.1.26
   ATP + Riboflavin -> ADP + FMN + H+  (cytosol)
   Genes: WP_038676031.1

50. FMN adenylyltransferase, EC 2.7.7.2
   ATP + FMN + H+ -> FAD + Diphosphate  (cytosol)
   Genes: WP_038676031.1

51. Ribosylnicotinamide kinase, EC 2.7.1.22
   ATP + N Ribosylnicotinamide C11H15N2O5 -> ADP + H+ + NMN  (cytosol)
   Genes: WP_038675384.1

52. 4-Hydroxy-L-threonine kinase, EC 2.7.1
   4-Hydroxy-L-threonine + ATP -> ADP + H+ + O-Phospho-4-hydroxy-L-threonine  (cytosol)

53. 4-Hydroxy-L-threonine synthase, EC 4.2.3.1
   H2O + O-Phospho-4-hydroxy-L-threonine -> 4-Hydroxy-L-threonine + Phosphate  (cytosol)
   Genes: WP_037604102.1

54. Pyridoxine 5-phosphate phosphatase, EC 3.1.3.74
   H2O + Pyridoxine 5'-phosphate -> Phosphate + Pyridoxine  (cytosol)
   Genes: WP_021143635.1 or WP_038675714.1 or WP_038675782.1

55. Pyridoxine kinase, EC 2.7.1.35
   ATP + Pyridoxine -> ADP + H+ + Pyridoxine 5'-phosphate  (cytosol)

Genes: WP_002890845.1, WP_038675228.1, WP_038676556.1, WP_037604102.1, WP_002885160.1, WP_038675265.1, WP_038676185.1, WP_038675550.1, WP_022496806.1, WP_002884716.1, WP_002884425.1, WP_037601093.1, WP_004183188.1, WP_037597740.1, WP_037611142.1, WP_014634130.1, WP_038676031.1, WP_022496400.1, WP_038675361.1, WP_002884345.1, WP_037611386.1, WP_014634828.1, WP_022496523.1, WP_022496746.1, WP_002884240.1, WP_038675782.1, WP_037610838.1, WP_038676605.1, WP_002884507.1, WP_037611163.1, WP_038675247.1, WP_002884372.1, WP_038675384.1, WP_004183314.1, WP_038675975.1, WP_021143635.1, WP_038675714.1, WP_038676170.1, WP_022496696.1, WP_022496697.1, WP_038676687.1, WP_002886457.1

Subsystem: Cofactor and Prosthetic Group Biosynthesis